Calvin-Benson cycle in Arabidopsis thaliana
Subsystem of Arnold2014_WT_cold_Loopless_Rmin (HAHerrmann/FluxSamplingCol0Fum2), a genome-scale metabolic model of Arabidopsis thaliana. It holds 5 reactions and 19 genes.

1. SBP aldolase, EC 4.1.2.13
   Dihydroxyacetone phosphate + Erythrose 4-phosphate → Sedoheptulose 1,7-bisphosphate  (chloroplast)
   Genes: 4*(PDE345 or FBA5 or FBA8 or FBA2 or FBA4 or FBA1)

2. SBPase_h, EC 3.1.3.37
   Sedoheptulose 1,7-bisphosphate + H2O, water → Orthophosphate + Sedoheptulose 7-phosphate  (chloroplast)
   Genes: 2*(SBPASE)

3. Ru5P kinase, EC 2.7.1.19
   ATP + Ribulose 5-phosphate → ADP + Ribulose 1,5-bisphosphate + H+, proton  (chloroplast)
   Genes: 2*(PRK)

4. GAP dehydrogenase, EC 1.2.1.13
   NADPH + H+, proton + 3-Phospho-D-glyceroyl phosphate → Orthophosphate + Glyceraldehyde 3-phosphate + NADP+  (chloroplast)
   Genes: 4*(GAPA or GAPA-2) or (2*(GAPA or GAPA-2) and 2*(GAPB))
   Evidence: PMID 20516587

5. RuBisCO, EC 4.1.1.39
   Ribulose 1,5-bisphosphate + H2O, water + CO2, carbon dioxide → 2 3-Phosphoglycerate + 2 H+, proton  (chloroplast)
   Genes: 8*(rbcL) and 8*(RBCS1B or RBCS2B or RBCS1A or RBCS3B)